One subsystem of Path2Models BMID000000141947, a genome-scale metabolic model of Nocardiopsis dassonvillei (strain ATCC 23218 / DSM 43111 / IMRU 509 / JCM 7437 / NCTC 10488): 19 reactions and 14 genes.
The model assigns no subsystems; reactions are grouped by the KEGG pathway of their KEGG reaction, so a group may be only a fragment of its pathway. Arrows are two-way because the pipeline did not curate directions.

1. 5,10-methylenetetrahydrofolate,NADPH:dUMP C-methyltransferase, EC 2.1.1.148
   H(+) + (6R)-5,10-methylenetetrahydrofolate + dUMP + NADPH <=> dTMP + NADP(+) + (6S)-5,6,7,8-tetrahydrofolate  (intracellular)
   Genes: Ndas_1441

2. 5-methyltetrahydrofolate:NADP+ oxidoreductase, EC 1.5.1.20, 1.7.99.5
   H(+) + (6R)-5,10-methylenetetrahydrofolate + NADPH <=> 5-methyltetrahydrofolate(2-) + NADP(+)  (intracellular)
   Genes: Ndas_3109

3. 5-Methyltetrahydrofolate:L-homocysteine S-methyltransferase, EC 2.1.1.13, 2.1.1.14
   L-methionine zwitterion + (6S)-5,6,7,8-tetrahydrofolate <=> homocysteine zwitterion + 5-methyltetrahydrofolate(2-)  (intracellular)
   Genes: Ndas_1549 or Ndas_0802 or Ndas_0891

4. 5-methyltetrahydrofolate:NAD+ oxidoreductase, EC 1.5.1.20
   H(+) + NADH(2-) + (6R)-5,10-methylenetetrahydrofolate <=> 5-methyltetrahydrofolate(2-) + NAD(+)  (intracellular)
   Genes: Ndas_3109

5. 5-methyltetrahydrofolate:ferredoxin oxidoreductase, EC 1.5.7.1
   2 H(+) + 2 reduced ferredoxin + (6R)-5,10-methylenetetrahydrofolate <=> 2 oxidized ferredoxin + 5-methyltetrahydrofolate(2-)  (intracellular)
   Genes: Ndas_3109

6. 5,10-methylenetetrahydrofolate:NAD+ oxidoreductase, EC 1.5.1.15, 1.5.1.5
   (6R)-5,10-methylenetetrahydrofolate + NAD(+) <=> NADH(2-) + (6R)-5,10-methenyltetrahydrofolate  (intracellular)
   Genes: Ndas_3963

7. R04326, EC 2.1.2.2
   H2O + N(1)-(5-phospho-D-ribosyl)glycinamide(1-) + (6R)-5,10-methenyltetrahydrofolate <=> 2 H(+) + N(2)-formyl-N(1)-(5-phospho-D-ribosyl)glycinamide(2-) + (6S)-5,6,7,8-tetrahydrofolate  (intracellular)
   Genes: Ndas_3965

8. 10-Formyltetrahydrofolate:5'-phosphoribosylglycinamide formyltransferase, EC 2.1.2.2
   H(+) + N(2)-formyl-N(1)-(5-phospho-D-ribosyl)glycinamide(2-) + (6S)-5,6,7,8-tetrahydrofolate <=> 10-formyltetrahydrofolate(2-) + N(1)-(5-phospho-D-ribosyl)glycinamide(1-)  (intracellular)
   Genes: Ndas_3965 or Ndas_3964

9. 10-Formyltetrahydrofolate:5'-phosphoribosyl-5-amino-4-imidazolecarboxamide formyltransferase, EC 2.1.2.3
   10-formyltetrahydrofolate(2-) + 5-amino-1-(5-phospho-D-ribosyl)imidazole-4-carboxamide(2-) <=> 5-formamido-1-(5-phospho-D-ribosyl)imidazole-4-carboxamide(2-) + (6S)-5,6,7,8-tetrahydrofolate  (intracellular)
   Genes: Ndas_3964 or Ndas_3965

10. 5,10-Methylenetetrahydrofolate:glycine hydroxymethyltransferase, EC 2.1.2.1
   (6R)-5,10-methylenetetrahydrofolate + H2O + glycine <=> L-serine + (6S)-5,6,7,8-tetrahydrofolate  (intracellular)
   Genes: Ndas_0424 or Ndas_0426

11. S-aminomethyldihydrolipoylprotein:(6S)-tetrahydrofolate aminomethyltransferase (ammonia-forming), EC 2.1.2.10
   NH4(+) + dihydrolipoylprotein + (6R)-5,10-methylenetetrahydrofolate <=> (6S)-5,6,7,8-tetrahydrofolate + S(8)-aminomethyldihydrolipoylprotein  (intracellular)
   Genes: Ndas_0426 or Ndas_0424

12. 10-Formyltetrahydrofolate amidohydrolase, EC 3.5.1.10
   H2O + 10-formyltetrahydrofolate(2-) <=> H(+) + formate + (6S)-5,6,7,8-tetrahydrofolate  (intracellular)
   Genes: Ndas_0411

13. Formate:tetrahydrofolate ligase (ADP-forming), EC 3.5.4.9, 6.3.4.3
   ATP + formate + (6S)-5,6,7,8-tetrahydrofolate <=> 10-formyltetrahydrofolate(2-) + ADP + phosphate  (intracellular)
   Genes: Ndas_3964 or Ndas_3965

14. 5,10-Methenyltetrahydrofolate 5-hydrolase (decyclizing), EC 3.5.4.9, 6.3.4.3
   H2O + (6R)-5,10-methenyltetrahydrofolate <=> H(+) + 10-formyltetrahydrofolate(2-)  (intracellular)
   Genes: Ndas_3963

15. 10-Formyltetrahydrofolate:L-methionyl-tRNA N-formyltransferase, EC 2.1.2.9
   (6S)-5,6,7,8-tetrahydrofolate + N-formylmethionyl-tRNA(fMet) <=> 10-formyltetrahydrofolate(2-) + Met-tRNA(Met)  (intracellular)
   Genes: Ndas_0854 or Ndas_1182

16. 5,10-Methylenetetrahydrofolate:D-alanine 2-hydroxymethyltransferase, EC 2.1.2.7
   D-alanine zwitterion + (6R)-5,10-methylenetetrahydrofolate + H2O <=> 2-methylserine zwitterion + (6S)-5,6,7,8-tetrahydrofolate  (intracellular)
   Genes: Ndas_0424 or Ndas_0426

17. 5,10-methylenetetrahydrofolate:NADP+ oxidoreductase, EC 1.5.1.5
   (6R)-5,10-methylenetetrahydrofolate + NADP(+) <=> (6R)-5,10-methenyltetrahydrofolate + NADPH  (intracellular)
   Genes: Ndas_3963

18. 5-Formyltetrahydrofolate cyclo-ligase (ADP-forming), EC 6.3.3.2
   H(+) + ATP + 5-Formyltetrahydrofolate <=> H(+) + (6R)-5,10-methenyltetrahydrofolate + ADP + phosphate  (intracellular)
   Genes: Ndas_4088

19. S-Aminomethyldihydrolipoylprotein:(6S)-tetrahydrofolate aminomethyltransferase (ammonia-forming), EC 2.1.2.10
   H2O + (6R)-5,10-methenyltetrahydrofolate <=> H(+) + 5-Formyltetrahydrofolate  (intracellular)
   Genes: Ndas_0426

Genes: Ndas_3965, Ndas_3964, Ndas_1441, Ndas_0424, Ndas_0426, Ndas_1549, Ndas_0802, Ndas_0891, Ndas_0411, Ndas_3109, Ndas_3963, Ndas_4088, Ndas_0854, Ndas_1182

Subsystem: One carbon pool by folate